model (lasillje/MSC-Thermo): Citric Acid Cycle
Organism: an organism or community that the file does not name
10 reactions.
The model file names no subsystems; reactions are grouped by the subsystem or pathway that their identifiers have in BiGG, VMH, KEGG or MetaCyc, so a group may be only a fragment of its pathway.

1. Fumarate reductase (FRD3), EC 1.3.99.1
   2-Demethylmenaquinol 8 + Fumarate + 0.108272 H+ <-> 2-Demethylmenaquinone 8 + Succinate  (cytosol)

2. Fumarate reductase (FRD2)
   Fumarate + Menaquinol 8 <-> Menaquinone 8 + Succinate  (cytosol)

3. Malate dehydrogenase (menaquinone 8 as acceptor) (MDH3)
   mal-L + Menaquinone 8 <-> Menaquinol 8 + Oxaloacetate  (cytosol)

4. Citrate synthase (CS), EC 2.3.3.1, 2.3.3.16, 2.3.3.3
   Acetyl-CoA + H2O + Oxaloacetate <-> Citrate + CoA + H+  (cytosol)

5. Aconitate hydratase (ACONT), EC 4.2.1.3
   Citrate <-> Isocitrate  (cytosol)

6. Isocitrate dehydrogenase (NADP) (ICDHyr), EC 1.1.1.42
   Isocitrate + NADP+ + H2O <-> 2-Oxoglutarate + co2tot + NADPH + H+  (cytosol)

7. Citrate lyase (CITL), EC 4.1.3.6
   Citrate -> Acetate + Oxaloacetate  (cytosol)

8. Malate dehydrogenase (MDH), EC 1.1.1.299, 1.1.1.37
   mal-L + NAD+ <-> NADH + Oxaloacetate + H+  (cytosol)

9. Succinyl-CoA synthetase (ADP-forming) (SUCOAS), EC 6.2.1.5
   ATP C10H12N5O13P3 + CoA + Succinate <-> ADP C10H12N5O10P2 + Phosphate + Succinyl-CoA  (cytosol)

10. Malate dehydrogenase (ubiquinone 8 as acceptor) (MDH2)
   mal-L + Ubiquinone-8 -> Oxaloacetate + Ubiquinol-8  (cytosol)